# Cardiolipin Biosynthesis CL(10:0/14:0/15:1(9Z)/27:1(11Z)) (SMP0003281, PW004079)

Organism: Saccharomyces cerevisiae
Category: Metabolite Pathway / Metabolic

## Reactions
1. Hydrogen Ion + Glycerone phosphate + NADPH => NADP + Glycerol 3-phosphate
2. (2E)-Hexadecenoyl-CoA + Glycerol 3-phosphate => Coenzyme A + 1-palmitoylglycerol 3-phosphate; catalyst: Glycerol-3-phosphate O-acyltransferase (GPT2, SCT1)
3. Palmityl-CoA + 1-palmitoylglycerol 3-phosphate => Coenzyme A + PA(10:0/14:0); catalyst: oleoyl-CoA: lysophosphatidate acyltransferase (LOA1, ALE1, TGL4, SLC1, TGL5)
4. Transport: PA(10:0/14:0) [Mitochondrial Outer Membrane] => PA(10:0/14:0) [Inner Membrane]; transporter: Ups1/Mdm35p heterodimer (UPS1, MDM35)
5. Transport: PA(10:0/14:0) [Endoplasmic Reticulum] => PA(10:0/14:0) [Mitochondrial Outer Membrane]; transporter: ERMES COMPLEX (MMM1, MDM12, MDM10, MDM34)
6. PA(10:0/14:0) + Cytidine triphosphate + Hydrogen Ion => CDP-DG(10:0/14:0) + Pyrophosphate; catalyst: Phosphatidate cytidylyltransferase (CDS1, TAM41); EC 2.7.7.41
7. CDP-DG(10:0/14:0) + Glycerol 3-phosphate => Cytidine monophosphate + PGP(16:0/16:0) + Hydrogen Ion; catalyst: CDP-diacylglycerol--glycerol-3-phosphate 3-phosphatidyltransferase (PGS1); EC 2.7.8.5
8. Water + PGP(16:0/16:0) => PG(16:0/16:0) + Phosphate; catalyst: Phosphatidylglycerophosphatase GEP4, mitochondrial (GEP4); EC 3.1.3.27
9. PG(16:0/16:0) + CDP-DG(15:1(9Z)/27:1(11Z)) => Cytidine monophosphate + CL(10:0/14:0/15:1(9Z)/27:1(11Z)) + Hydrogen Ion; catalyst: Cardiolipin synthase (CMP-forming) (CRD1); EC 2.7.8.41
10. CL(10:0/14:0/15:1(9Z)/27:1(11Z)) => CL(10:0/14:0/15:1(9Z)/27:1(11Z)) (the change is not specified)
11. CL(10:0/14:0/15:1(9Z)/27:1(11Z)) => 1-MLCL(0:0/16:0/16:0/16:0); catalyst: lipase Cldp1 (CENPK1137D_3078)
12. 1-MLCL(0:0/16:0/16:0/16:0) => 2-MLCL(16:0/16:0/16:0/0:0)
13. 2-MLCL(16:0/16:0/16:0/0:0) => 2-MLCL(16:0/16:0/16:0/0:0) (the change is not specified)
14. 2-MLCL(16:0/16:0/16:0/0:0) => CL(10:0/14:0/15:1(9Z)/27:1(11Z)); catalyst: transacylase Taz1p (CENPK1137D_1833)

## Proteins
Glycerol-3-phosphate O-acyltransferase 2 (GPT2, P36148); Glycerol-3-phosphate O-acyltransferase 1 (SCT1, P32784); acyl-CoA:lyso-phospholipid acyltransferase (ALE1, Q08548); Probable 1-acyl-sn-glycerol-3-phosphate acyltransferase (SLC1, P33333); Lipase 4 (TGL4, P36165); Lysophosphatidic acid:oleoyl-CoA acyltransferase 1 (LOA1, Q06508); Lipase 5 (TGL5, Q12043); CDP-diacylglycerol--glycerol-3-phosphate 3-phosphatidyltransferase (PGS1, P25578); Phosphatidate cytidylyltransferase, mitochondrial (TAM41, P53230); Phosphatidylglycerophosphatase GEP4, mitochondrial (GEP4, P38812); Protein UPS1, mitochondrial (UPS1, Q05776); Mitochondrial distribution and morphology protein 34 (MDM34, P53083); Phosphatidate cytidylyltransferase (CDS1, P38221); Mitochondrial distribution and morphology protein 35 (MDM35, O60200); Maintenance of mitochondrial morphology protein 1 (MMM1, P41800); Mitochondrial distribution and morphology protein 10 (MDM10, P18409); Mitochondrial distribution and morphology protein 12 (MDM12, Q92328); Cardiolipin synthase (CMP-forming) (CRD1, Q07560); lipase Cldp1 (CENPK1137D_3078, N1P9W4); transacylase Taz1p (CENPK1137D_1833, N1NWI7)

## Metabolites
(2E)-Hexadecenoyl-CoA; 1-MLCL(0:0/16:0/16:0/16:0); 1-palmitoylglycerol 3-phosphate; 2-MLCL(16:0/16:0/16:0/0:0); CDP-DG(10:0/14:0); CDP-DG(15:1(9Z)/27:1(11Z)); CL(10:0/14:0/15:1(9Z)/27:1(11Z)); Coenzyme A; Cytidine monophosphate; Cytidine triphosphate; Glycerol 3-phosphate; Glycerone phosphate; Hydrogen Ion; NADP; NADPH; PA(10:0/14:0); PG(16:0/16:0); PGP(16:0/16:0); Palmityl-CoA; Phosphate; Pyrophosphate; Water

## Description
The biosynthesis of cardiolipin (CL) begins in the endoplasmic reticulum. Glycerone phosphate interacts with an NADPH resulting in the release of NADP and glycerol 3-phosphate. Glycerol 3-phosphate reacts with glycerol-3-phosphate O-acyltransferase resulting in the release of 1-acyl-sn-glycerol 3-phosphate (lysophosphatidic acid or LysoPA). The resulting compound reacts with an acyl-CoA via lysophosphatidate acyltransferase, resulting in the release of a phosphatidic acid (PA or 1,2-diacyl-sn-glycerol 3-phosphate). Phosphatidic acid is transported to the mitochondrial outer membrane. Once in, it gets transported into the mitochondrial inner membrane. The phosphatidic acid reacts with cytidine triphosphate through a phosphatidate cytidyltransferase resulting in the release of a CDP-diacylglycerol (CDP-DG). The resulting compound reacts with a glycerol 3-phosphate through a CDP-diacylglycerol-glycerol-3-phosphate 3-phosphatidyltransferase resulting in the release of cytidine monophosphate and phosphatidylglycerophosphate (PGP). PGP reacts with phosphatidylglycerophosphatase GEP4 resulting in the release of phosphatidylglycerol (PG). PG reacts with a CDP-DG through a cardiolipin synthase resulting in the release of CL and cytidine monophosphate. Cardiolipin remodelling begins with the removal of an acyl chain to form 1-monolysocardiolipin (1-MLCL) via the lipase Cld1p. This is followed by the enzyme Taz1p transferring an acyl chain from a phospholipid (e.g. phosphatidylcholine) to reform cardiolipin.

## References
PMID 8196651, PMID 7961476, PMID 15210723, PMID 7476212, PMID 8789261, PMID 9169874, PMID 11544256, PMID 8196765, PMID 24374639, PMID 7608137, PMID 1332308, PMID 8972579, PMID 8203164